One subsystem of Results_151006_Aerobic_0.25_iMM904_NADcorrected_1127_FTHFLm_Rintala_Aerobic (tlawrence3/Tasmanian-Devil), a genome-scale metabolic model of Saccharomyces cerevisiae S288C: 7 reactions and 2 genes.
The model file names no subsystems; reactions are grouped by the subsystem or pathway that their identifiers have in BiGG, VMH, KEGG or MetaCyc, so a group may be only a fragment of its pathway.

- 5_Formyltetrahydrofolate + ATP -> ADP + 5 10 Methenyltetrahydrofolate + Phosphate in the mitochondrion. 5 formethyltetrahydrofolate cyclo ligase  mitochondrial (EC 6.3.3.2), no gene assigned.
- H2O + 5 10 Methenyltetrahydrofolate <-> 10_Formyltetrahydrofolate + H in the mitochondrion. Methenyltetrahydrifikate cyclohydrolase  mitochondrial (EC 1.5.1.15, 3.5.4.9), encoded by MIS1.
- ATP + Formate + 5 6 7 8 Tetrahydrofolate <-> 10_Formyltetrahydrofolate + ADP + Phosphate in the mitochondrion. Formate tetrahydrofolate ligase  mitochondrial irreversible (EC 6.3.4.3), encoded by MIS1.
- 5 10 Methylenetetrahydrofolate + NADP+ <-> 5 10 Methenyltetrahydrofolate + Nicotinamide adenine dinucleotide phosphate reduced in the mitochondrion. Methylenetetrahydrofolate dehydrogenase  NADP   mitochondrial (EC 1.5.1.5), encoded by MIS1.
- ATP + Formate + 5 6 7 8 Tetrahydrofolate -> 10_Formyltetrahydrofolate + ADP + Phosphate in the cytosol. Formate-tetrahydrofolate ligase (EC 6.3.4.3), encoded by ADE3.
- H2O + 5 10 Methenyltetrahydrofolate <-> 10_Formyltetrahydrofolate + H in the cytosol. Methenyltetrahydrofolate cyclohydrolase (EC 1.5.1.15, 3.5.4.9), encoded by ADE3.
- 5 10 Methylenetetrahydrofolate + NADP+ <-> 5 10 Methenyltetrahydrofolate + Nicotinamide adenine dinucleotide phosphate reduced in the cytosol. Methylenetetrahydrofolate dehydrogenase (NADP) (EC 1.5.1.5), encoded by ADE3.

Genes: ADE3, MIS1

Subsystem: Folate Metabolism